Bifidobacterium_adolescentis (ChildrenGutMicrobialGEMs): Pyrimidine metabolism
Organism: Bifidobacterium adolescentis
25 reactions.

reaction | equation | compartment | EC | gene rule | PMID
GTP:cytidine 5'-phosphotransferase | Cytidine + GTP <=> CMP + GDP | cytosol | 2.7.1.- | - | -
UMP:pyrophosphate phosphoribosyltransferase | PRPP + Uracil => PPi + UMP | cytosol | 2.4.2.9 | - | -
ITP:uridine 5'-phosphotransferase | Uridine + ITP <=> UMP + IDP | cytosol | 2.7.1.48 | - | -
ATP:uridine 5'-phosphotransferase | ATP + Uridine <=> ADP + UMP | cytosol | 2.7.1.48 | - | -
GTP:uridine 5'-phosphotransferase | GTP + Uridine <=> GDP + UMP | cytosol | 2.7.1.48 | - | -
Uridine triphosphate pyrophosphohydrolase | PPi + UMP => H2O + UTP | cytosol | 3.6.1.19 | unknown gene | -
UTP:ammonia ligase(ADP-forming) | ATP + NH3 + UTP <=> 2 H+ + ADP + Phosphate + CTP | cytosol | 6.3.4.2 | - | -
Ribonucleotide reductase: CTP | trdrd + CTP => H2O + trdox + dCTP | cytosol | 1.17.4.2 | - | -
dCTP aminohydrolase | H+ + H2O + dCTP => NH3 + dUTP | cytosol | 3.5.4.13 | - | -
dUTP nucleotidohydrolase | H2O + dUTP => PPi + dUMP | cytosol | 3.6.1.19 | - | -
5,10-Methylenetetrahydrofolate:dUMP C-methyltransferase | 5-10-Methylenetetrahydrofolate + dUMP => Dihydrofolate + dTMP | cytosol | 2.1.1.45 | - | -
ATP:dTMP phosphotransferase | ATP + dTMP <=> ADP + dTDP | cytosol | 2.7.4.12 | - | -
TRDR | H+ + trdox + NADPH <=> trdrd + NADP | cytosol | 1.6.4.5 | - | -
Ribonucleotide reductase: UTP | trdrd + UTP => H2O + trdox + dUTP | cytosol | 1.17.4.2 | - | -
CTP aminohydrolase | H+ + H2O + CTP => NH3 + UTP | cytosol | 3.5.4.13 | - | -
UTP:cytidine 5'-phosphotransferase | Cytidine + UTP <=> CMP + UDP | cytosol | 2.7.1.48 | - | -
UTP:ammonia ligase(ADP-forming) | ATP + H2O + L-Glutamine + UTP => 2 H+ + ADP + Phosphate + CTP + L-Glutamate | cytosol | 6.3.4.2 | - | -
Carbon-dioxide:L-glutamine amido-ligase (ADP-forming, | 2 ATP + H2O + H2CO3 + L-Glutamine <=> H+ + 2 ADP + Phosphate + L-Glutamate + Carbamoylphosphate | cytosol | 6.3.5.5 | - | -
Carbamoyl-phosphate:L-aspartate carbamoyltransferase | L-Aspartate + Carbamoylphosphate => 2 H+ + Phosphate + N-Carbamoyl-L-aspartate | cytosol | 2.1.3.2 | - | -
(S)-Dihydroorotate amidohydrolase | H2O + S-Dihydroorotate <=> H+ + N-Carbamoyl-L-aspartate | cytosol | 3.5.2.3 | - | -
Uracil hydro-lyase (adding D-ribose 5-phosphate) | ribose-5-phosphate + Uracil => H2O + Pseudouridine 5'-phosphate | cytosol | 4.2.1.70 | - | -
(S)-Dihydroorotate:oxygen oxidoreductase | S-Dihydroorotate + O2 => H2O2 + Orotate | cytosol | 1.3.3.1 | - | -
Orotidine-5'-phosphate:pyrophosphate phosphoribosyltransferase | PRPP + Orotate => PPi + Orotidylic acid | cytosol | 2.4.2.10 | - | -
Orotidine-5'-phosphate carboxy-lyase | H+ + Orotidylic acid => CO2 + UMP | cytosol | 4.1.1.23 | - | -
ATP:cytidine 5'-phosphotransferase | ATP + Cytidine <=> ADP + CMP | cytosol | 2.7.1.- | - | -